A KEGG organism pathway
Organism: Gemmobacter fulvus (Prokaryotes > Bacteria > Alphaproteobacteria > Gemmobacter) (part 1 of 2)
Derived from the reference map by orthology, which does not show that the pathway is active here.

[Reaction sequence 1]
Step 1: Uroporphyrinogen III => Precorrin 2. 2 S-Adenosyl-L-methionine + Uroporphyrinogen III <=> 2 S-Adenosyl-L-homocysteine + Precorrin 2 (R03194, EC 2.1.1.107). Catalysed by uroporphyrin-III C-methyltransferase: cobA (KM031_02860), cobA (KM031_03325).
Step 2: Precorrin 2 => Precorrin 3A. S-Adenosyl-L-methionine + Precorrin 2 <=> S-Adenosyl-L-homocysteine + Precorrin 3A + H+ (R03948, EC 2.1.1.130). Catalysed by precorrin-2/cobalt-factor-2 C20-methyltransferase: KM031_03290.
Step 3: Precorrin 3A => Precorrin 3B. Precorrin 3A + Oxygen + NADH + H+ <=> Precorrin 3B + NAD+ + H2O (R05217, EC 1.14.13.83). Catalysed by precorrin-3B synthase: cobG (KM031_03280).
Step 4: Precorrin 3B => Precorrin 4. S-Adenosyl-L-methionine + Precorrin 3B <=> S-Adenosyl-L-homocysteine + Precorrin 4 (R05180, EC 2.1.1.131). Catalysed by precorrin-3B C17-methyltransferase / cobalt-factor III methyltransferase: cobJ (KM031_03295).
Step 5: Precorrin 4 => Precorrin 5. S-Adenosyl-L-methionine + Precorrin 4 <=> S-Adenosyl-L-homocysteine + Precorrin 5 (R05181, EC 2.1.1.133). Catalysed by precorrin-4/cobalt-precorrin-4 C11-methyltransferase: cobM (KM031_03315).
Step 6: Precorrin 5 => Precorrin 6X. Precorrin 6X + Acetate + S-Adenosyl-L-homocysteine <=> Precorrin 5 + S-Adenosyl-L-methionine + H2O (R05219, EC 2.1.1.152). Catalysed by precorrin-6A synthase: cobF (KM031_03350).
Step 7: Precorrin 6X => Precorrin 6Y. Precorrin 6Y + NADP+ <=> Precorrin 6X + NADPH + H+ (R05150, EC 1.3.1.54). Catalysed by precorrin-6A/cobalt-precorrin-6A reductase: KM031_03300.
Step 8: Precorrin 6Y => Precorrin 8X. 2 S-Adenosyl-L-methionine + Precorrin 6Y <=> 2 S-Adenosyl-L-homocysteine + Precorrin 8X + CO2 (R05149, EC 2.1.1.132). Catalysed by precorrin-6B C5,15-methyltransferase / cobalt-precorrin-6B C5,C15-methyltransferase: cbiE (KM031_03305).
Step 9: Precorrin 8X <=> Hydrogenobyrinate (R05177, EC 5.4.99.61). Catalysed by precorrin-8X/cobalt-precorrin-8 methylmutase: KM031_03285.
Step 10: Hydrogenobyrinate => Hydrogenobyrinate a,c diamide. Hydrogenobyrinate + 2 L-Glutamine + 2 ATP + 2 H2O <=> Hydrogenobyrinate a,c diamide + 2 Orthophosphate + 2 L-Glutamate + 2 ADP (R05224, EC 6.3.5.9). Catalysed by cobyrinic acid a,c-diamide synthase: KM031_03320.
Step 11: Hydrogenobyrinate a,c diamide => Cob(II)yrinate a,c diamide. Hydrogenobyrinate a,c diamide + Cobalt ion + ATP + H2O <=> Cob(II)yrinate a,c diamide + Orthophosphate + ADP + H+ (R05227, EC 6.6.1.2). Catalysed by cobaltochelatase CobN: cobN (KM031_03275); cobaltochelatase CobS: cobS (KM031_04520); cobaltochelatase CobT: cobT (KM031_04525).

[Reaction sequence 2]
Step 1: UMP <=> UDP. ATP + UMP <=> ADP + UDP (R00158, EC 2.7.4.22). Catalysed by uridylate kinase: pyrH (KM031_02605).
Step 2: UDP <=> UTP. ATP + UDP <=> ADP + UTP (R00156, EC 2.7.4.6). Catalysed by nucleoside-diphosphate kinase: ndk (KM031_00210).
Step 3: UTP => CTP. ATP + UTP + Ammonia <=> ADP + Orthophosphate + CTP (R00571, EC 6.3.4.2). Catalysed by CTP synthase: KM031_04075. Alternatively: ATP + UTP + L-Glutamine + H2O <=> ADP + Orthophosphate + CTP + L-Glutamate (R00573, EC 6.3.4.2). Catalysed by CTP synthase: KM031_04075.
Step 4: CTP <=> CDP. ATP + CDP <=> ADP + CTP (R00570, EC 2.7.4.6). Catalysed by nucleoside-diphosphate kinase: ndk.

[Reaction sequence 3]
Step 1: L-Aspartate => Iminoaspartate. L-Aspartate + Oxygen <=> Iminoaspartate + Hydrogen peroxide (R00481, EC 1.4.3.16). Catalysed by L-aspartate oxidase: KM031_08710.
Step 2: Iminoaspartate => Quinolinate. Quinolinate + 2 H2O + Orthophosphate <=> Iminoaspartate + Glycerone phosphate (R04292, EC 2.5.1.72). Catalysed by quinolinate synthase: nadA (KM031_08715).
Step 3: Quinolinate => Nicotinate D-ribonucleotide. Nicotinate D-ribonucleotide + Diphosphate + CO2 <=> Quinolinate + 5-Phospho-alpha-D-ribose 1-diphosphate (R03348, EC 2.4.2.19). Catalysed by nicotinate-nucleotide pyrophosphorylase (carboxylating): nadC (KM031_08705).
Step 4: Nicotinate D-ribonucleotide => Deamino-NAD+. ATP + Nicotinate D-ribonucleotide <=> Diphosphate + Deamino-NAD+ (R03005, EC 2.7.7.18). Catalysed by nicotinate-nucleotide adenylyltransferase: KM031_13390.
Step 5: Deamino-NAD+ => NAD+. ATP + Deamino-NAD+ + Ammonia <=> AMP + Diphosphate + NAD+ (R00189, EC 6.3.1.5). Catalysed by NAD+ synthase: KM031_06010.

[Reaction sequence 4]
Step 1: Pantothenate => D-4'-Phosphopantothenate. ATP + Pantothenate <=> ADP + D-4'-Phosphopantothenate (R03018, EC 2.7.1.33). Catalysed by type III pantothenate kinase: KM031_02945.
Step 2: D-4'-Phosphopantothenate => (R)-4'-Phosphopantothenoyl-L-cysteine. CTP + D-4'-Phosphopantothenate + L-Cysteine <=> CMP + Diphosphate + (R)-4'-Phosphopantothenoyl-L-cysteine (R04231, EC 6.3.2.5). Catalysed by phosphopantothenoylcysteine decarboxylase / phosphopantothenate---cysteine ligase: coaBC (KM031_03645).
Step 3: (R)-4'-Phosphopantothenoyl-L-cysteine => Pantetheine 4'-phosphate. (R)-4'-Phosphopantothenoyl-L-cysteine <=> Pantetheine 4'-phosphate + CO2 (R03269, EC 4.1.1.36). Catalysed by phosphopantothenoylcysteine decarboxylase / phosphopantothenate---cysteine ligase: coaBC.
Step 4: Pantetheine 4'-phosphate => Dephospho-CoA. ATP + Pantetheine 4'-phosphate <=> Diphosphate + Dephospho-CoA (R03035, EC 2.7.7.3). Catalysed by pantetheine-phosphate adenylyltransferase: coaD (KM031_01525).
Step 5: Dephospho-CoA => CoA. ATP + Dephospho-CoA <=> ADP + CoA (R00130, EC 2.7.1.24). Catalysed by dephospho-CoA kinase: coaE (KM031_09250).

[Reaction sequence 5]
Step 1: Pimeloyl-[acyl-carrier protein] => 8-Amino-7-oxononanoate. Pimeloyl-[acyl-carrier protein] + L-Alanine <=> 8-Amino-7-oxononanoate + Acyl-carrier protein + CO2 (R10124, EC 2.3.1.47). Catalysed by 8-amino-7-oxononanoate synthase: KM031_17530.
Step 2: New starting compound: Pimeloyl-CoA => 8-Amino-7-oxononanoate. Pimeloyl-CoA + L-Alanine <=> 8-Amino-7-oxononanoate + CoA + CO2 (R03210, EC 2.3.1.47). Catalysed by 8-amino-7-oxononanoate synthase: KM031_17530.
Step 3: 8-Amino-7-oxononanoate => 7,8-Diaminononanoate. S-Adenosyl-L-methionine + 8-Amino-7-oxononanoate <=> S-Adenosyl-4-methylthio-2-oxobutanoate + 7,8-Diaminononanoate (R03231, EC 2.6.1.62). Catalysed by adenosylmethionine---8-amino-7-oxononanoate aminotransferase: KM031_17520.
Step 4: 7,8-Diaminononanoate => Dethiobiotin. ATP + 7,8-Diaminononanoate + CO2 <=> ADP + Orthophosphate + Dethiobiotin (R03182, EC 6.3.3.3). Catalysed by dethiobiotin synthetase: bioD (KM031_17525).
Step 5: Dethiobiotin => Biotin. Dethiobiotin + Sulfur donor + 2 S-Adenosyl-L-methionine + 2 e- + 2 H+ <=> Biotin + 2 L-Methionine + 2 5'-Deoxyadenosine (R01078, EC 2.8.1.6). Catalysed by biotin synthase: bioB (KM031_17535).

[Reaction sequence 6]
Step 1: GTP => (8S)-3',8-Cyclo-7,8-dihydroguanosine 5'-triphosphate. GTP + S-Adenosyl-L-methionine + Reduced acceptor <=> (8S)-3',8-Cyclo-7,8-dihydroguanosine 5'-triphosphate + 5'-Deoxyadenosine + L-Methionine + Acceptor (R09394, EC 4.1.99.22). Catalysed by GTP 3',8-cyclase: moaA (KM031_04305).
Step 2: (8S)-3',8-Cyclo-7,8-dihydroguanosine 5'-triphosphate => Precursor Z. (8S)-3',8-Cyclo-7,8-dihydroguanosine 5'-triphosphate + H2O <=> Precursor Z + Diphosphate (R11372, EC 4.6.1.17). Catalysed by cyclic pyranopterin monophosphate synthase: moaC (KM031_14445).
Step 3: Precursor Z => Molybdopterin. Precursor Z + 2 Thiocarboxy-[sulfur-carrier protein] <=> Molybdopterin + 2 Sulfur-carrier protein (R09395, EC 2.8.1.12). Catalysed by molybdopterin synthase catalytic subunit: KM031_06725.
Step 4: Molybdopterin => Adenylated molybdopterin. ATP + Molybdopterin <=> Diphosphate + Adenylated molybdopterin (R09726, EC 2.7.7.75). Catalysed by molybdopterin adenylyltransferase: mog (KM031_14690).
Step 5: Adenylated molybdopterin => Molybdoenzyme molybdenum cofactor. Adenylated molybdopterin + Molybdate <=> Molybdoenzyme molybdenum cofactor + AMP + H2O (R09735, EC 2.10.1.1). Catalysed by molybdopterin molybdotransferase: KM031_14440.

[Reaction sequence 7]
Step 1: IMP => N6-(1,2-Dicarboxyethyl)-AMP. GTP + IMP + L-Aspartate <=> GDP + Orthophosphate + N6-(1,2-Dicarboxyethyl)-AMP (R01135, EC 6.3.4.4). Catalysed by adenylosuccinate synthase: KM031_04050.
Step 2: N6-(1,2-Dicarboxyethyl)-AMP => AMP. N6-(1,2-Dicarboxyethyl)-AMP <=> Fumarate + AMP (R01083, EC 4.3.2.2). Catalysed by adenylosuccinate lyase: KM031_15245.
Step 3: AMP => ADP. ATP + AMP <=> 2 ADP (R00127, EC 2.7.4.3). Catalysed by adenylate kinase: KM031_12185, KM031_14075.
Step 4: ADP => ATP. ATP + NDP <=> ADP + Nucleoside triphosphate (R00331, EC 2.7.4.6). Catalysed by nucleoside-diphosphate kinase: ndk.

[Reaction sequence 8]
Step 1: Tetrahydrofolate => 5,10-Methylenetetrahydrofolate. 5,10-Methylenetetrahydrofolate + Glycine + H2O <=> Tetrahydrofolate + L-Serine (R00945, EC 2.1.2.1). Catalysed by glycine hydroxymethyltransferase: KM031_06095, KM031_13760.
Step 2: 5,10-Methylenetetrahydrofolate <=> 5,10-Methenyltetrahydrofolate. 5,10-Methylenetetrahydrofolate + NADP+ <=> 5,10-Methenyltetrahydrofolate + NADPH (R01220, EC 1.5.1.5). Catalysed by methylenetetrahydrofolate dehydrogenase (NADP+) / methenyltetrahydrofolate cyclohydrolase: folD (KM031_05760), KM031_05765.
Step 3: 5,10-Methenyltetrahydrofolate <=> 10-Formyltetrahydrofolate. 5,10-Methenyltetrahydrofolate + H2O <=> 10-Formyltetrahydrofolate + H+ (R01655, EC 3.5.4.9). Catalysed by methylenetetrahydrofolate dehydrogenase (NADP+) / methenyltetrahydrofolate cyclohydrolase: folD, KM031_05765.
Step 4: 10-Formyltetrahydrofolate => Tetrahydrofolate. Tetrahydrofolate + Formate + ATP <=> ADP + Orthophosphate + 10-Formyltetrahydrofolate (R00943, EC 6.3.4.3). Catalysed by formate--tetrahydrofolate ligase: KM031_05775.

[Reaction sequence 9]
Step 1: Octanoyl-[acp] => [Lipoyl-carrier protein E2]-N6-octanoyl-L-lysine. Octanoyl-[acp] + Lipoyl-carrier protein E2 <=> [Lipoyl-carrier protein E2]-N6-octanoyl-L-lysine + Acyl-carrier protein (R12427, EC 2.3.1.181). Catalysed by lipoyl(octanoyl) transferase: lipB (KM031_14885).
Step 2: [Lipoyl-carrier protein E2]-N6-octanoyl-L-lysine => Enzyme N6-(dihydrolipoyl)lysine. [Lipoyl-carrier protein E2]-N6-octanoyl-L-lysine + [Fe-S] cluster scaffold protein carrying a [4Fe-4S]2+ cluster + 2 S-Adenosyl-L-methionine + 2 Reduced [2Fe-2S] ferredoxin + 8 H+ <=> Enzyme N6-(dihydrolipoyl)lysine + [Fe-S] cluster scaffold protein + 2 Hydrogen sulfide + 4 Fe2+ + 2 L-Methionine + 2 5'-Deoxyadenosine + 2 Oxidized [2Fe-2S] ferredoxin (R12423, EC 2.8.1.8). Catalysed by lipoyl synthase: lipA (KM031_00775).
Step 3: From the substrate of step 1: Octanoyl-[acp] => [Glycine cleavage system H]-N6-octanoyl-L-lysine. Octanoyl-[acp] + Glycine cleavage system H <=> [Glycine cleavage system H]-N6-octanoyl-L-lysine + Acyl-carrier protein (R12428, EC 2.3.1.181). Catalysed by lipoyl(octanoyl) transferase: lipB.
Step 4: [Glycine cleavage system H]-N6-octanoyl-L-lysine => Dihydrolipoylprotein. [Glycine cleavage system H]-N6-octanoyl-L-lysine + [Fe-S] cluster scaffold protein carrying a [4Fe-4S]2+ cluster + 2 S-Adenosyl-L-methionine + 2 Reduced [2Fe-2S] ferredoxin + 8 H+ <=> Dihydrolipoylprotein + [Fe-S] cluster scaffold protein + 2 Hydrogen sulfide + 4 Fe2+ + 2 L-Methionine + 2 5'-Deoxyadenosine + 2 Oxidized [2Fe-2S] ferredoxin (R12424, EC 2.8.1.8). Catalysed by lipoyl synthase: lipA.

[Reaction sequence 10]
Step 1: L-Glutamate => gamma-L-Glutamyl-L-cysteine. ATP + L-Glutamate + L-Cysteine <=> ADP + Orthophosphate + gamma-L-Glutamyl-L-cysteine (R00894, EC 6.3.2.2). Catalysed by glutamate---cysteine ligase: KM031_06205.
Step 2: gamma-L-Glutamyl-L-cysteine => Glutathione. ATP + gamma-L-Glutamyl-L-cysteine + Glycine <=> ADP + Orthophosphate + Glutathione (R00497, EC 6.3.2.3). Catalysed by glutathione synthase: gshB (KM031_03675).

[Reaction sequence 11 (genes listed for only part of it)]
Step 1: L-Glutamate => L-Glutamyl-tRNA(Glu). tRNA(Glu) + L-Glutamate + ATP <=> L-Glutamyl-tRNA(Glu) + Diphosphate + AMP (R05578, EC 6.1.1.17). Catalysed by glutamyl-tRNA synthetase: KM031_05975, KM031_14425.
Step 2: L-Glutamyl-tRNA(Glu) => (S)-4-Amino-5-oxopentanoate. Reaction R04109. No gene is listed for this step.
Step 3: (S)-4-Amino-5-oxopentanoate => 5-Aminolevulinate. 5-Aminolevulinate <=> (S)-4-Amino-5-oxopentanoate (R02272, EC 5.4.3.8). Catalysed by glutamate-1-semialdehyde 2,1-aminomutase: KM031_13530, KM031_20180.
Step 4: 5-Aminolevulinate => Porphobilinogen. 2 5-Aminolevulinate <=> Porphobilinogen + 2 H2O (R00036, EC 4.2.1.24). Catalysed by porphobilinogen synthase: hemB (KM031_00885).
Step 5: Porphobilinogen => Hydroxymethylbilane. 4 Porphobilinogen + H2O <=> Hydroxymethylbilane + 4 Ammonia (R00084, EC 2.5.1.61). Catalysed by hydroxymethylbilane synthase: hemC (KM031_12840).
Step 6: Hydroxymethylbilane => Uroporphyrinogen III. Hydroxymethylbilane <=> Uroporphyrinogen III + H2O (R03165, EC 4.2.1.75). Catalysed by uroporphyrinogen-III synthase: KM031_09435.
Step 7: Uroporphyrinogen III => Coproporphyrinogen III. Uroporphyrinogen III <=> Coproporphyrinogen III + 4 CO2 (R03197, EC 4.1.1.37). Catalysed by uroporphyrinogen decarboxylase: hemE (KM031_12845).
Step 8: Coproporphyrinogen III => Protoporphyrinogen IX. Coproporphyrinogen III + Oxygen <=> Protoporphyrinogen IX + 2 CO2 + 2 H2O (R03220, EC 1.3.3.3). Catalysed by coproporphyrinogen III oxidase: hemF (KM031_12855). Alternatively: Coproporphyrinogen III + 2 S-Adenosyl-L-methionine <=> Protoporphyrinogen IX + 2 CO2 + 2 L-Methionine + 2 5'-Deoxyadenosine (R06895, EC 1.3.98.3). Catalysed by oxygen-independent coproporphyrinogen III oxidase: hemN (KM031_12775).
Step 9: Protoporphyrinogen IX => Protoporphyrin. Protoporphyrinogen IX + 3 Acceptor <=> Protoporphyrin + 3 Reduced acceptor (R12605, EC 1.3.99.-). Catalysed by protoporphyrinogen IX oxidase: hemJ (KM031_09265).
Step 10: Protoporphyrin => Heme. Protoporphyrin + Fe2+ <=> Heme + 2 H+ (R00310, EC 4.98.1.1). Catalysed by protoporphyrin/coproporphyrin ferrochelatase: hemH (KM031_09945).

[Reaction sequence 12 (genes listed for only part of it)]
Step 1: Uroporphyrinogen III => Precorrin 2. Reaction R03194 (cobA), as in step 1 of reaction sequence 1.
Step 2: Precorrin 2 => Sirohydrochlorin. Reaction R03947. No gene is listed for this step.
Step 3: Sirohydrochlorin => Cobalt-sirohydrochlorin. Reaction R05807. No gene is listed for this step.
Step 4: Cobalt-sirohydrochlorin => Cobalt-factor III. Cobalt-sirohydrochlorin + S-Adenosyl-L-methionine <=> Cobalt-factor III + S-Adenosyl-L-homocysteine (R05808, EC 2.1.1.151). Catalysed by precorrin-2/cobalt-factor-2 C20-methyltransferase: KM031_03290.
Step 5: Cobalt-factor III => Cobalt-precorrin 4. S-Adenosyl-L-methionine + Cobalt-factor III + Reduced acceptor <=> S-Adenosyl-L-homocysteine + Cobalt-precorrin 4 + Acceptor (R11580, EC 2.1.1.272). Catalysed by precorrin-3B C17-methyltransferase / cobalt-factor III methyltransferase: cobJ.
Step 6: Cobalt-precorrin 4 => Cobalt-precorrin 5A. Cobalt-precorrin 4 + S-Adenosyl-L-methionine <=> Cobalt-precorrin 5A + S-Adenosyl-L-homocysteine (R05810, EC 2.1.1.271). Catalysed by precorrin-4/cobalt-precorrin-4 C11-methyltransferase: cobM.
Step 7: Cobalt-precorrin 5A => Cobalt-precorrin 5B. Cobalt-precorrin 5A + H2O <=> Cobalt-precorrin 5B + Acetaldehyde (R07772, EC 3.7.1.12). Catalysed by cobalt-precorrin 5A hydrolase: KM031_03310.
Step 8: Cobalt-precorrin 5B => Cobalt-precorrin 6. Reaction R07773. No gene is listed for this step.
Step 9: Cobalt-precorrin 6 => Cobalt-dihydro-precorrin 6. Cobalt-precorrin 6 + NADH + H+ <=> Cobalt-dihydro-precorrin 6 + NAD+ (R05812, EC 1.3.1.106). Catalysed by precorrin-6A/cobalt-precorrin-6A reductase: KM031_03300.
Step 10: Cobalt-dihydro-precorrin 6 => Cobalt-precorrin 7. Cobalt-dihydro-precorrin 6 + S-Adenosyl-L-methionine <=> Cobalt-precorrin 7 + S-Adenosyl-L-homocysteine + CO2 (R07774, EC 2.1.1.196). Catalysed by precorrin-6B C5,15-methyltransferase / cobalt-precorrin-6B C5,C15-methyltransferase: cbiE.
Step 11: Cobalt-precorrin 7 => Cobalt-precorrin 8. Cobalt-precorrin 7 + S-Adenosyl-L-methionine <=> Cobalt-precorrin 8 + S-Adenosyl-L-homocysteine (R07775, EC 2.1.1.289). Catalysed by precorrin-6B C5,15-methyltransferase / cobalt-precorrin-6B C5,C15-methyltransferase: cbiE.
Step 12: Cobalt-precorrin 8 <=> Cobyrinate (R05814, EC 5.4.99.60). Catalysed by precorrin-8X/cobalt-precorrin-8 methylmutase: KM031_03285.
Step 13: Cobyrinate => Cob(II)yrinate a,c diamide. Cobyrinate + 2 L-Glutamine + 2 ATP + 2 H2O <=> Cob(II)yrinate a,c diamide + 2 L-Glutamate + 2 ADP + 2 Orthophosphate (R05815, EC 6.3.5.11). Catalysed by cobyrinic acid a,c-diamide synthase: KM031_03320.

[Reaction sequence 13 (genes listed for only part of it)]
Step 1: Cob(II)yrinate a,c diamide => Adenosyl cobyrinate a,c diamide. 2 ATP + 2 Cob(II)yrinate a,c diamide + [Reduced NADPH---hemoprotein reductase] <=> 2 Triphosphate + 2 Adenosyl cobyrinate a,c diamide + [Oxidized NADPH---hemoprotein reductase] (R12184, EC 2.5.1.17). Catalysed by cob(I)alamin adenosyltransferase: KM031_11750; cob(I)alamin adenosyltransferase: cobO (KM031_03260).
Step 2: Adenosyl cobyrinate a,c diamide => Adenosyl cobyrinate hexaamide. Adenosyl cobyrinate a,c diamide + 4 L-Glutamine + 4 ATP + 4 H2O <=> Adenosyl cobyrinate hexaamide + 4 L-Glutamate + 4 Orthophosphate + 4 ADP (R05225, EC 6.3.5.10). Catalysed by adenosylcobyric acid synthase: KM031_03255.
Step 3: Adenosyl cobyrinate hexaamide => Adenosyl cobinamide. ATP + Adenosyl cobyrinate hexaamide + (R)-1-Aminopropan-2-ol <=> ADP + Orthophosphate + Adenosyl cobinamide (R07302, EC 6.3.1.10). Catalysed by cobalamin biosynthesis protein CobC: KM031_11540; adenosylcobinamide-phosphate synthase: cbiB (KM031_11535).
Step 4: Adenosyl cobinamide => Adenosyl cobinamide phosphate. Adenosyl cobinamide + ATP <=> Adenosyl cobinamide phosphate + ADP (R05221, EC 2.7.1.156). Catalysed by adenosylcobinamide kinase / adenosylcobinamide-phosphate guanylyltransferase: cobU (KM031_03655). Alternatively: Adenosyl cobinamide + GTP <=> Adenosyl cobinamide phosphate + GDP (R06558, EC 2.7.1.156). Catalysed by adenosylcobinamide kinase / adenosylcobinamide-phosphate guanylyltransferase: cobU.
* Alternative to steps 3-4: Adenosyl cobyrinate hexaamide => Adenosyl cobinamide phosphate. Adenosyl cobyrinate hexaamide + D-1-Aminopropan-2-ol O-phosphate + ATP <=> Adenosyl cobinamide phosphate + ADP + Orthophosphate (R06529, EC 6.3.1.10). Catalysed by cobalamin biosynthesis protein CobC: KM031_11540; adenosylcobinamide-phosphate synthase: cbiB.
Step 5: Adenosyl cobinamide phosphate => Adenosine-GDP-cobinamide. Adenosyl cobinamide phosphate + GTP <=> Adenosine-GDP-cobinamide + Diphosphate (R05222, EC 2.7.7.62). Catalysed by adenosylcobinamide kinase / adenosylcobinamide-phosphate guanylyltransferase: cobU.
Step 6: New starting compound: Dimethylbenzimidazole => N1-(5-Phospho-alpha-D-ribosyl)-5,6-dimethylbenzimidazole. Nicotinate D-ribonucleotide + Dimethylbenzimidazole <=> Nicotinate + N1-(5-Phospho-alpha-D-ribosyl)-5,6-dimethylbenzimidazole + H+ (R04148, EC 2.4.2.21). Catalysed by nicotinate-nucleotide--dimethylbenzimidazole phosphoribosyltransferase: cobT (KM031_05050).
Step 7: N1-(5-Phospho-alpha-D-ribosyl)-5,6-dimethylbenzimidazole => alpha-Ribazole. Reaction R04594. No gene is listed for this step.
Step 8: Adenosine-GDP-cobinamide + alpha-Ribazole => Cobamide coenzyme. Cobamide coenzyme + GMP <=> Adenosine-GDP-cobinamide + alpha-Ribazole (R05223, EC 2.7.8.26). Catalysed by adenosylcobinamide-GDP ribazoletransferase: KM031_05055.

[Reaction sequence 14 (genes listed for only part of it)]
Step 1: GTP => 2,5-Diamino-6-(5-phospho-D-ribosylamino)pyrimidin-4(3H)-one. GTP + 4 H2O <=> Formate + 2,5-Diamino-6-(5-phospho-D-ribosylamino)pyrimidin-4(3H)-one + 2 Orthophosphate (R00425, EC 3.5.4.25). Catalysed by GTP cyclohydrolase II: ribA (KM031_08575); 3,4-dihydroxy 2-butanone 4-phosphate synthase / GTP cyclohydrolase II: ribB (KM031_15180).
Step 2: 2,5-Diamino-6-(5-phospho-D-ribosylamino)pyrimidin-4(3H)-one => 5-Amino-6-(5'-phosphoribosylamino)uracil. 2,5-Diamino-6-(5-phospho-D-ribosylamino)pyrimidin-4(3H)-one + H2O <=> 5-Amino-6-(5'-phosphoribosylamino)uracil + Ammonia (R03459, EC 3.5.4.26). Catalysed by diaminohydroxyphosphoribosylaminopyrimidine deaminase / 5-amino-6-(5-phosphoribosylamino)uracil reductase: ribD (KM031_04600).
Step 3: 5-Amino-6-(5'-phosphoribosylamino)uracil => 5-Amino-6-(5'-phospho-D-ribitylamino)uracil. 5-Amino-6-(5'-phospho-D-ribitylamino)uracil + NADP+ <=> 5-Amino-6-(5'-phosphoribosylamino)uracil + NADPH + H+ (R03458, EC 1.1.1.193). Catalysed by diaminohydroxyphosphoribosylaminopyrimidine deaminase / 5-amino-6-(5-phosphoribosylamino)uracil reductase: ribD.
Step 4: 5-Amino-6-(5'-phospho-D-ribitylamino)uracil => 5-Amino-6-(1-D-ribitylamino)uracil. Reaction R07280. No gene is listed for this step.
Step 5: New starting compound: D-Ribulose 5-phosphate => L-3,4-Dihydroxybutan-2-one 4-phosphate. D-Ribulose 5-phosphate <=> L-3,4-Dihydroxybutan-2-one 4-phosphate + Formate (R07281, EC 4.1.99.12). Catalysed by 3,4-dihydroxy 2-butanone 4-phosphate synthase / GTP cyclohydrolase II: ribB.
Step 6: 5-Amino-6-(1-D-ribitylamino)uracil + L-3,4-Dihydroxybutan-2-one 4-phosphate => 6,7-Dimethyl-8-(D-ribityl)lumazine. 5-Amino-6-(1-D-ribitylamino)uracil + L-3,4-Dihydroxybutan-2-one 4-phosphate <=> 6,7-Dimethyl-8-(D-ribityl)lumazine + 2 H2O + Orthophosphate (R04457, EC 2.5.1.78). Catalysed by 6,7-dimethyl-8-ribityllumazine synthase: KM031_15185, KM031_18550.

Name of this pathway: Biosynthesis of cofactors - Gemmobacter fulvus
KEGG pathway gfu01240
Class: Pathway map
